Pathway: Metabolic pathways - Cucurbita moschata (crookneck pumpkin) (part 7 of 12)
KEGG pathway cmos01100
Organism: Cucurbita moschata (crookneck pumpkin) (Eukaryotes > Plants > Eudicots > Cucumber family)
Genes are placed on KEGG's reference pathway by orthology. The organism may not use every step.

Melatonin biosynthesis, plants, tryptophan => serotonin => melatonin (module M00936, partly present)
(4) N-Acetylserotonin <=> Melatonin. S-Adenosyl-L-methionine + N-Acetylserotonin <=> S-Adenosyl-L-homocysteine + Melatonin (R03130, EC 2.1.1.4). Catalysed by caffeic acid 3-O-methyltransferase / acetylserotonin O-methyltransferase / flavone 3'-O-methyltransferase: 111443843, 111443858, 111443866, 111443875, 111443892, 111443897, 111443906, 111443926, 111450048; acetylserotonin O-methyltransferase, plant: 111435052, 111455166.

CMP-KDO biosynthesis, ribulose-5P => CMP-KDO (module M00063, partly present)
(1) D-Ribulose 5-phosphate <=> D-Arabinose 5-phosphate. D-Arabinose 5-phosphate <=> D-Ribulose 5-phosphate (R01530, EC 5.3.1.13). Catalysed by arabinose-5-phosphate isomerase: 111437435.
(2) D-Arabinose 5-phosphate <=> 3-Deoxy-D-manno-octulosonate 8-phosphate. 3-Deoxy-D-manno-octulosonate 8-phosphate + Orthophosphate <=> Phosphoenolpyruvate + D-Arabinose 5-phosphate + H2O (R03254, EC 2.5.1.55). Catalysed by 2-dehydro-3-deoxyphosphooctonate aldolase (KDO 8-P synthase): 111464918.
(3) 3-Deoxy-D-manno-octulosonate 8-phosphate <=> 3-Deoxy-D-manno-octulosonate. Reaction R03350. No gene is listed for this step.
(4) 3-Deoxy-D-manno-octulosonate <=> CMP-3-deoxy-D-manno-octulosonate. Reaction R03351. No gene is listed for this step.

Phosphatidylcholine (PC) biosynthesis, choline => PC (module M00090, partly present)
(1) Choline <=> Choline phosphate. ATP + Choline <=> ADP + Choline phosphate (R01021, EC 2.7.1.32). Catalysed by choline/ethanolamine kinase: 111433374, 111450030, 111458868.
(2) Choline phosphate <=> CDP-choline. CTP + Choline phosphate <=> Diphosphate + CDP-choline (R01890, EC 2.7.7.15). Catalysed by choline-phosphate cytidylyltransferase: 111442868, 111445839.
(3) CDP-choline <=> Phosphatidylcholine. Reaction R01321. No gene is listed for this step.

Phosphatidylethanolamine (PE) biosynthesis, PA => PS => PE (module M00093, partly present)
(1) Phosphatidate <=> CDP-diacylglycerol. CTP + Phosphatidate <=> Diphosphate + CDP-diacylglycerol (R01799, EC 2.7.7.41). Catalysed by phosphatidate cytidylyltransferase: 111433921, 111434215, 111439319, 111453625, 111460415.
(2) CDP-diacylglycerol <=> Phosphatidylserine. Reaction R01800. No gene is listed for this step.
(3) Phosphatidylserine <=> Phosphatidylethanolamine. Phosphatidylserine <=> Phosphatidylethanolamine + CO2 (R02055, EC 4.1.1.65). Catalysed by phosphatidylserine decarboxylase: 111459493, 111463896.

Flavanone biosynthesis, p-coumaroyl-CoA => liquiritigenin (module M00940, partly present)
(1) p-Coumaroyl-CoA <=> Isoliquiritigenin. p-Coumaroyl-CoA + 3 Malonyl-CoA + NADPH + H+ <=> Isoliquiritigenin + 4 CoA + 3 CO2 + NADP+ + H2O (R06568, EC 2.3.1.170). Catalysed by chalcone synthase: 111441531, 111441532, 111460065.
(2) Isoliquiritigenin <=> Liquiritigenin (R06556, EC 5.5.1.6). Catalysed by chalcone isomerase: 111444733, 111447946.

Further reactions
trans-Hex-2-enoyl-CoA <=> Hexanoyl-CoA. trans-Hex-2-enoyl-CoA + NADPH + H+ <=> Hexanoyl-CoA + NADP+ (R06985, EC 1.3.1.38). Catalysed by mitochondrial enoyl-[acyl-carrier protein] reductase / trans-2-enoyl-CoA reductase: 111464828.
trans-Oct-2-enoyl-CoA <=> Octanoyl-CoA. Octanoyl-CoA + NADP+ <=> trans-Oct-2-enoyl-CoA + NADPH + H+ (R03776, EC 1.3.1.38). Catalysed by mitochondrial enoyl-[acyl-carrier protein] reductase / trans-2-enoyl-CoA reductase: 111464828.
trans-Dec-2-enoyl-CoA <=> Decanoyl-CoA. Decanoyl-CoA + NADP+ <=> trans-Dec-2-enoyl-CoA + NADPH + H+ (R04753, EC 1.3.1.38). Catalysed by mitochondrial enoyl-[acyl-carrier protein] reductase / trans-2-enoyl-CoA reductase: 111464828.
2-trans-Dodecenoyl-CoA <=> Lauroyl-CoA. Lauroyl-CoA + NADP+ <=> 2-trans-Dodecenoyl-CoA + NADPH + H+ (R03856, EC 1.3.1.38). Catalysed by mitochondrial enoyl-[acyl-carrier protein] reductase / trans-2-enoyl-CoA reductase: 111464828.
trans-Tetradec-2-enoyl-CoA <=> Tetradecanoyl-CoA. Tetradecanoyl-CoA + NADP+ <=> trans-Tetradec-2-enoyl-CoA + NADPH + H+ (R03989, EC 1.3.1.38). Catalysed by mitochondrial enoyl-[acyl-carrier protein] reductase / trans-2-enoyl-CoA reductase: 111464828.
trans-Hexadec-2-enoyl-CoA <=> Palmitoyl-CoA. Palmitoyl-CoA + NADP+ <=> trans-Hexadec-2-enoyl-CoA + NADPH + H+ (R01278, EC 1.3.1.38). Catalysed by mitochondrial enoyl-[acyl-carrier protein] reductase / trans-2-enoyl-CoA reductase: 111464828.
Zymosterol <=> Fecosterol. S-Adenosyl-L-methionine + Zymosterol <=> S-Adenosyl-L-homocysteine + Fecosterol (R04427, EC 2.1.1.41). Catalysed by sterol 24-C-methyltransferase: 111441927, 111442447, 111452027.
Succinate semialdehyde <=> 4-Hydroxybutanoic acid. 4-Hydroxybutanoic acid + NADP+ <=> Succinate semialdehyde + H+ + NADPH (R09281, EC 1.1.1.-). Catalysed by glyoxylate/succinic semialdehyde reductase: 111452302, 111452303, 111458053.
Citrate <=> Acetyl-CoA. ATP + Citrate + CoA <=> ADP + Orthophosphate + Acetyl-CoA + Oxaloacetate (R00352, EC 2.3.3.8). Catalysed by ATP citrate (pro-S)-lyase: 111436949, 111449313, 111454298, 111454403, 111460120, 111462084, 111462828.
2-Oxoglutarate <=> L-Glutamate. L-Glutamate + NADP+ + H2O <=> 2-Oxoglutarate + Ammonia + NADPH + H+ (R00248, EC 1.4.1.3, 1.4.1.4). Catalysed by glutamate dehydrogenase (NAD(P)+): 111432386, 111435725, 111447427, 111453621, 111459284; glutamate dehydrogenase (NADP+): 111452378, 111457758.
Uroporphyrinogen III <=> Precorrin 2. 2 S-Adenosyl-L-methionine + Uroporphyrinogen III <=> 2 S-Adenosyl-L-homocysteine + Precorrin 2 (R03194, EC 2.1.1.107). Catalysed by uroporphyrin-III C-methyltransferase: 111456604.
Isopentenyl phosphate <=> Isopentenyl diphosphate. ATP + Isopentenyl phosphate <=> ADP + Isopentenyl diphosphate (R10093, EC 2.7.4.26). Catalysed by isopentenyl phosphate kinase: 111450692.
(S)-2,3-Epoxysqualene <=> beta-Amyrin (R06469, EC 5.4.99.39). Catalysed by beta-amyrin synthase: 111454504.
beta-Amyrin <=> Oleanolic acid. beta-Amyrin + 3 Oxygen + 3 [Reduced NADPH---hemoprotein reductase] <=> Oleanolic acid + 3 [Oxidized NADPH---hemoprotein reductase] + 4 H2O (R10924, EC 1.14.14.126). Catalysed by beta-amyrin 28-monooxygenase: 111461545.
(S)-3-Methyl-2-oxopentanoic acid <=> L-Isoleucine. L-Isoleucine + 2-Oxoglutarate <=> (S)-3-Methyl-2-oxopentanoic acid + L-Glutamate (R02199, EC 2.6.1.42). Catalysed by branched-chain amino acid aminotransferase: 111453686, 111454368, 111462903, 111463485.
Dodecanoyl-[acyl-carrier protein] <=> Dodecanoic acid. Dodecanoyl-[acyl-carrier protein] + H2O <=> Acyl-carrier protein + Dodecanoic acid (R04014, EC 3.1.2.14, 3.1.2.21). Catalysed by fatty acyl-ACP thioesterase B: 111431501, 111440932, 111444205, 111450443, 111461080, 111461803.
Xylitol <=> D-Xylulose. Xylitol + NAD+ <=> D-Xylulose + NADH + H+ (R01896, EC 1.1.1.14). Catalysed by L-iditol 2-dehydrogenase: 111430573.
D-Xylulose <=> D-Xylulose 5-phosphate. ATP + D-Xylulose <=> ADP + D-Xylulose 5-phosphate (R01639, EC 2.7.1.17). Catalysed by xylulokinase: 111450762.
(GlcNAc)3 (Man)5 (Asn)1 <=> (GlcNAc)3 (Man)3 (Asn)1. G00013 + 2 H2O <=> G00014 + 2 alpha-D-Mannose (R05984, EC 3.2.1.114). Catalysed by alpha-mannosidase II: 111433153.
(GlcNAc)3 (Man)3 (Asn)1 <=> (GlcNAc)4 (Man)3 (Asn)1. UDP-N-acetyl-D-glucosamine + G00014 <=> UDP + G00015 (R05985, EC 2.4.1.143). Catalysed by alpha-1,6-mannosyl-glycoprotein beta-1,2-N-acetylglucosaminyltransferase: 111455025.
(GlcNAc)4 (Man)3 (Asn)1 <=> (GlcNAc)5 (Man)3 (Asn)1. UDP-N-acetyl-D-glucosamine + G00015 <=> UDP + G00019 (R05986, EC 2.4.1.144). Catalysed by beta-1,4-mannosyl-glycoprotein beta-1,4-N-acetylglucosaminyltransferase: 111445612.
Heparan sulfate <=> (GlcA)2 (GlcN)1 (GlcNAc)1 (LIdoA)1 (S)4. Heparan sulfate + H2O <=> Heparan sulfate + G13034 (R07811, EC 3.2.1.166). Catalysed by heparanase: 111440858, 111446673, 111457886.
(GlcA)2 (GlcNAc)2 (S)2 <=> (GlcA)2 (GlcNAc)1 (S)2. G13038 + H2O <=> G13039 + N-Acetyl-D-glucosamine (R07816, EC 3.2.1.50). Catalysed by alpha-N-acetylglucosaminidase: 111432041, 111461205.
5-Carboxy-2-pentenoyl-CoA <=> (3S)-3-Hydroxyadipyl-CoA. 5-Carboxy-2-pentenoyl-CoA + H2O <=> (3S)-3-Hydroxyadipyl-CoA (R06942, EC 4.2.1.17). Catalysed by enoyl-CoA hydratase: 111460389.
(3S)-3-Hydroxyadipyl-CoA <=> 3-Oxoadipyl-CoA. (3S)-3-Hydroxyadipyl-CoA + NAD+ <=> 3-Oxoadipyl-CoA + NADH + H+ (R06941, EC 1.1.1.157). Catalysed by 3-hydroxybutyryl-CoA dehydrogenase: 111430610.
(2S,3R)-3-Hydroxybutane-1,2,3-tricarboxylate <=> Succinate. (2S,3R)-3-Hydroxybutane-1,2,3-tricarboxylate <=> Pyruvate + Succinate (R00409, EC 4.1.3.30). Catalysed by isocitrate/methylisocitrate lyase: 111448305, 111451696.
Oxaloacetate <=> Phosphoenolpyruvate. ATP + Oxaloacetate <=> ADP + Phosphoenolpyruvate + CO2 (R00341, EC 4.1.1.49). Catalysed by phosphoenolpyruvate carboxykinase (ATP): 111435951, 111446051, 111447339, 111453577, 111463084.
Sirohydrochlorin <=> Siroheme. Siroheme + 2 H+ <=> Fe2+ + Sirohydrochlorin (R02864, EC 4.99.1.4). Catalysed by sirohydrochlorin ferrochelatase: 111445470.
N-Acetyl-L-citrulline <=> L-Citrulline. N-Acetyl-L-citrulline + H2O <=> Acetate + L-Citrulline (R09107, EC 3.5.1.16). Catalysed by acetylornithine deacetylase: 111437467, 111464009.
Indoleglycerol phosphate <=> Indole. Indoleglycerol phosphate <=> Indole + D-Glyceraldehyde 3-phosphate (R02340, EC 4.2.1.20). Catalysed by tryptophan synthase alpha chain: 111439260, 111463818; tryptophan synthase beta chain: 111446398, 111457067, 111457069; tryptophan synthase beta chain: 111445435.
S-Adenosyl-L-methionine <=> Nicotianamine. 3 S-Adenosyl-L-methionine <=> 3 5'-Methylthioadenosine + Nicotianamine (R00075, EC 2.5.1.43). Catalysed by nicotianamine synthase: 111430119, 111437742, 111444226, 111450477.
Acetate <=> Acetyl-CoA. ATP + Acetate + CoA <=> AMP + Diphosphate + Acetyl-CoA (R00235, EC 6.2.1.1). Catalysed by acetyl-CoA synthetase: 111435195, 111441952, 111445248; acetate/butyrate---CoA ligase: 111441765, 111457941.
Formate + Tetrahydrofolate <=> 10-Formyltetrahydrofolate. Tetrahydrofolate + Formate + ATP <=> ADP + Orthophosphate + 10-Formyltetrahydrofolate (R00943, EC 6.3.4.3). Catalysed by formate--tetrahydrofolate ligase: 111436149.
2-Oxo-3-hydroxy-4-phosphobutanoate <=> O-Phospho-4-hydroxy-L-threonine. O-Phospho-4-hydroxy-L-threonine + 2-Oxoglutarate <=> 2-Oxo-3-hydroxy-4-phosphobutanoate + L-Glutamate (R05085, EC 2.6.1.52). Catalysed by phosphoserine aminotransferase: 111446717.
Pyridoxine phosphate <=> Pyridoxal phosphate. Pyridoxine phosphate + Oxygen <=> Hydrogen peroxide + Pyridoxal phosphate (R00278, EC 1.4.3.5). Catalysed by pyridoxamine 5'-phosphate oxidase: 111432127.
D-Glyceraldehyde 3-phosphate <=> 3-Phospho-D-glycerate. D-Glyceraldehyde 3-phosphate + NADP+ + H2O <=> 3-Phospho-D-glycerate + NADPH + H+ (R01058, EC 1.2.1.9). Catalysed by glyceraldehyde-3-phosphate dehydrogenase (NADP+): 111444104.
2-trans,6-trans-Farnesal <=> Farnesoic acid. 2-trans,6-trans-Farnesal + NAD+ + H2O <=> Farnesoic acid + NADH + H+ (R08146, EC 1.2.1.3). Catalysed by aldehyde dehydrogenase (NAD+): 111435918, 111441222, 111442826, 111442827, 111446767, 111454450, 111459274, 111462440.
Carbamoyl phosphate <=> N-Carbamoyl-L-aspartate. Carbamoyl phosphate + L-Aspartate <=> Orthophosphate + N-Carbamoyl-L-aspartate (R01397, EC 2.1.3.2). Catalysed by aspartate carbamoyltransferase catalytic subunit: 111438632.
N-Carbamoyl-L-aspartate <=> (S)-Dihydroorotate. (S)-Dihydroorotate + H2O <=> N-Carbamoyl-L-aspartate (R01993, EC 3.5.2.3). Catalysed by dihydroorotase: 111442116.
(S)-Dihydroorotate <=> Orotate. (S)-Dihydroorotate + Quinone <=> Orotate + Hydroquinone (R01868, EC 1.3.5.2). Catalysed by dihydroorotate dehydrogenase: 111438033.
Orotate + 5-Phospho-alpha-D-ribose 1-diphosphate <=> Orotidine 5'-phosphate. Orotidine 5'-phosphate + Diphosphate <=> Orotate + 5-Phospho-alpha-D-ribose 1-diphosphate (R01870, EC 2.4.2.10). Catalysed by uridine monophosphate synthetase: 111445420.
Orotidine 5'-phosphate <=> UMP. Orotidine 5'-phosphate <=> UMP + CO2 (R00965, EC 4.1.1.23). Catalysed by uridine monophosphate synthetase: 111445420.
Starch <=> Maltodextrin. Starch + n H2O <=> (n+1) Maltodextrin (R11261, EC 3.2.1.68). Catalysed by isoamylase: 111438446.
L-Threonine <=> 2-Oxobutanoate. L-Threonine <=> 2-Oxobutanoate + Ammonia (R00996, EC 4.3.1.19). Catalysed by threonine dehydratase: 111463330.
L-Tyrosine <=> Tyramine. L-Tyrosine <=> Tyramine + CO2 (R00736, EC 4.1.1.28). Catalysed by aromatic-L-amino-acid/L-tryptophan decarboxylase: 111434399, 111456790, 111463789.
(2R)-3-Sulfolactate <=> 3-Sulfopyruvate. (2R)-3-Sulfolactate + NAD+ <=> 3-Sulfopyruvate + NADH + H+ (R07136, EC 1.1.1.37). Catalysed by malate dehydrogenase: 111431785, 111460212, 111464491; malate dehydrogenase: 111429844, 111430790, 111440946, 111447117, 111453405, 111463458.
O-Phospho-L-homoserine <=> L-Threonine. O-Phospho-L-homoserine + H2O <=> L-Threonine + Orthophosphate (R01466, EC 4.2.3.1). Catalysed by threonine synthase: 111450711, 111456440, 111461551.
8-Amino-7-(carboxyamino)nonanoate <=> Dethiobiotin. 8-Amino-7-(carboxyamino)nonanoate + ATP <=> Dethiobiotin + ADP + Orthophosphate (R12934, EC 6.3.3.3). Catalysed by bifunctional dethiobiotin synthetase / spermidine---8-amino-7-oxononanoate transaminase: 111435969.
Formononetin <=> 2'-Hydroxyformononetin. Formononetin + [Reduced NADPH---hemoprotein reductase] + Oxygen <=> 2'-Hydroxyformononetin + [Oxidized NADPH---hemoprotein reductase] + H2O (R06560, EC 1.14.14.89, 1.14.14.90). Catalysed by isoflavone/4'-methoxyisoflavone 2'-hydroxylase: 111448607, 111452969, 111453889.
N-Acetyl-alpha-D-galactosamine 1-phosphate <=> UDP-N-acetyl-D-galactosamine. UTP + N-Acetyl-alpha-D-galactosamine 1-phosphate <=> Diphosphate + UDP-N-acetyl-D-galactosamine (R10183, EC 2.7.7.83). Catalysed by UDP-N-acetylglucosamine/UDP-N-acetylgalactosamine diphosphorylase: 111433182, 111433640.
Testosterone <=> Dihydrotestosterone. Dihydrotestosterone + NADP+ <=> Testosterone + NADPH + H+ (R02497, EC 1.3.1.22). Catalysed by 3-oxo-5-alpha-steroid 4-dehydrogenase 3 / polyprenol reductase: 111441221.
1D-myo-Inositol 1,3,4,5-tetrakisphosphate <=> 1D-myo-Inositol 1,3,4-trisphosphate. 1D-myo-Inositol 1,3,4,5-tetrakisphosphate + H2O <=> 1D-myo-Inositol 1,3,4-trisphosphate + Orthophosphate (R03430, EC 3.1.3.56). Catalysed by type I inositol polyphosphate 5-phosphatase IP5P1/2: 111431114.
1D-myo-Inositol 1,3,4-trisphosphate <=> D-myo-Inositol 3,4-bisphosphate. 1D-myo-Inositol 1,3,4-trisphosphate + H2O <=> D-myo-Inositol 3,4-bisphosphate + Orthophosphate (R03427, EC 3.1.3.57). Catalysed by 3'(2'), 5'-bisphosphate nucleotidase / inositol polyphosphate 1-phosphatase: 111453114.
1D-myo-Inositol 3-phosphate <=> myo-Inositol. 1D-myo-Inositol 3-phosphate + H2O <=> myo-Inositol + Orthophosphate (R01187, EC 3.1.3.25). Catalysed by myo-inositol-1(or 4)-monophosphatase: 111434170; inositol-phosphate phosphatase / L-galactose 1-phosphate phosphatase: 111432599, 111434392, 111453628; inositol-phosphate phosphatase / L-galactose 1-phosphate phosphatase / histidinol-phosphatase: 111448992.
L-Arginine <=> Agmatine. L-Arginine <=> Agmatine + CO2 (R00566, EC 4.1.1.19). Catalysed by arginine decarboxylase: 111448343, 111451219.
N4-Acetylaminobutanal <=> 4-Acetamidobutanoate. N4-Acetylaminobutanal + NAD+ + H2O <=> 4-Acetamidobutanoate + NADH + H+ (R05050, EC 1.2.1.3). Catalysed by aldehyde dehydrogenase (NAD+): 111435918, 111441222, 111442826, 111442827, 111446767, 111454450, 111459274, 111462440; aldehyde dehydrogenase family 7 member A1: 111455986.
5-Hydroxy-L-tryptophan <=> Serotonin. 5-Hydroxy-L-tryptophan <=> Serotonin + CO2 (R02701, EC 4.1.1.28). Catalysed by aromatic-L-amino-acid/L-tryptophan decarboxylase: 111434399, 111456790, 111463789.
3,4-Dihydroxy-L-phenylalanine <=> Dopamine. 3,4-Dihydroxy-L-phenylalanine <=> Dopamine + CO2 (R02080, EC 4.1.1.28). Catalysed by aromatic-L-amino-acid/L-tryptophan decarboxylase: 111434399, 111456790, 111463789.
Xanthoxin <=> Abscisic aldehyde. Xanthoxin + NAD+ <=> Abscisic aldehyde + NADH + H+ (R06954, EC 1.1.1.288). Catalysed by xanthoxin dehydrogenase: 111445228.
Adenylyl sulfate <=> 3'-Phosphoadenylyl sulfate. ATP + Adenylyl sulfate <=> ADP + 3'-Phosphoadenylyl sulfate (R00509, EC 2.7.1.25). Catalysed by adenylylsulfate kinase: 111430457, 111439259, 111447912, 111463644; 3'-phosphoadenosine 5'-phosphosulfate synthase: 111432092, 111446642, 111447315, 111459921.
(R)-2-Methylmalate <=> 2-Methylmaleate. (R)-2-Methylmalate <=> 2-Methylmaleate + H2O (R03896, EC 4.2.1.35). Catalysed by 3-isopropylmalate/(R)-2-methylmalate dehydratase large subunit: 111463365.
2-Methylmaleate <=> D-erythro-3-Methylmalate. 2-Methylmaleate + H2O <=> D-erythro-3-Methylmalate (R03898, EC 4.2.1.35). Catalysed by 3-isopropylmalate/(R)-2-methylmalate dehydratase large subunit: 111463365.
D-erythro-3-Methylmalate <=> 2-Oxobutanoate. 2-Oxobutanoate + CO2 + NADH + H+ <=> D-erythro-3-Methylmalate + NAD+ (R00994, EC 1.1.1.85). Catalysed by 3-isopropylmalate dehydrogenase: 111452151.
2,5-Dioxopentanoate <=> 2-Oxoglutarate. 2,5-Dioxopentanoate + NADP+ + H2O <=> 2-Oxoglutarate + NADPH + H+ (R00264, EC 1.2.1.3). Catalysed by aldehyde dehydrogenase (NAD+): 111435918, 111441222, 111442826, 111442827, 111446767, 111454450, 111459274, 111462440.
GMP <=> Guanosine. GMP + H2O <=> Guanosine + Orthophosphate (R01227, EC 3.1.3.5). Catalysed by 5'/3'-nucleotidase: 111441635, 111452316, 111457507, 111457877.
C22970 <=> C22971. C22970 + H2O <=> C22971 + Hexadecanoic acid (R13398, EC 3.-.-.-). Catalysed by GPI inositol-deacylase: 111443114.
L-Arogenate <=> L-Tyrosine. L-Arogenate + NADP+ <=> L-Tyrosine + CO2 + NADPH + H+ (R00733, EC 1.3.1.78). Catalysed by arogenate dehydrogenase (NADP+), plant: 111444329, 111450314.
Naringenin <=> Dihydrokaempferol. Naringenin + 2-Oxoglutarate + Oxygen <=> Dihydrokaempferol + Succinate + CO2 (R02444, EC 1.14.11.9). Catalysed by naringenin 3-dioxygenase: 111430948, 111445185.
Phosphatidyl-N-methylethanolamine <=> Phosphatidyl-N-dimethylethanolamine. S-Adenosyl-L-methionine + Phosphatidyl-N-methylethanolamine <=> S-Adenosyl-L-homocysteine + Phosphatidyl-N-dimethylethanolamine (R03424, EC 2.1.1.71). Catalysed by phosphatidyl-N-methylethanolamine N-methyltransferase: 111452701.
Phosphatidyl-N-dimethylethanolamine <=> Phosphatidylcholine. S-Adenosyl-L-methionine + Phosphatidyl-N-dimethylethanolamine <=> S-Adenosyl-L-homocysteine + Phosphatidylcholine (R01320, EC 2.1.1.71). Catalysed by phosphatidyl-N-methylethanolamine N-methyltransferase: 111452701.
L-Glutamate 5-semialdehyde <=> L-Glutamate. L-Glutamate 5-semialdehyde + NADP+ + H2O <=> L-Glutamate + NADPH + H+ (R13148, EC 1.2.1.88). Catalysed by 1-pyrroline-5-carboxylate dehydrogenase: 111431426.
N-Acetyl-D-glucosamine <=> N-Acetyl-D-glucosamine 6-phosphate. ATP + N-Acetyl-D-glucosamine <=> ADP + N-Acetyl-D-glucosamine 6-phosphate (R01201, EC 2.7.1.59). Catalysed by N-acetylglucosamine kinase: 111437512, 111442765, 111447149.
D-Mannose <=> D-Mannose 6-phosphate. ATP + D-Mannose <=> ADP + D-Mannose 6-phosphate (R01326, EC 2.7.1.1). Catalysed by hexokinase: 111436432, 111436956, 111442571, 111443885, 111449102, 111450243, 111453003, 111459831, 111461579, 111461784.
Starch <=> D-Glucose 1-phosphate. Starch + Orthophosphate <=> Amylose + D-Glucose 1-phosphate (R02111, EC 2.4.1.1). Catalysed by 4-alpha-glucanotransferase: 111434944, 111453446.
D-Glucose 1-phosphate <=> D-Glucose 6-phosphate (R08639, EC 5.4.2.2). Catalysed by phosphoglucomutase: 111435672, 111445092, 111459277, 111463215.
UDP-glucuronate <=> UDP-D-galacturonate (R01385, EC 5.1.3.6). Catalysed by UDP-glucuronate 4-epimerase: 111430010, 111431133, 111432208, 111437429, 111443958, 111446999, 111450569, 111451806, 111460193, 111464467.
Hexadecanoic acid <=> Palmitoyl-CoA. ATP + Hexadecanoic acid + CoA <=> AMP + Palmitoyl-CoA + Diphosphate (R01280, EC 6.2.1.3). Catalysed by long-chain-fatty-acid---CoA ligase: 111435215, 111435809, 111437522, 111441583, 111443244, 111446296, 111447121, 111447265, 111449056, 111452190, 111457762, 111459367, 111460048.
Ubiquinone + NADH + H+ => Ubiquinol + NAD+. Ubiquinone + NADH + H+ + 4 H+ <=> Ubiquinol + NAD+ + 4 H+ (R11945, EC 7.1.1.2). Catalysed by NADH dehydrogenase (ubiquinone) Fe-S protein 1: 111441828, 111452119; NADH dehydrogenase (ubiquinone) Fe-S protein 7: 111443026, 111446566; NADH dehydrogenase (ubiquinone) Fe-S protein 8: 111441225, 111455001; NADH dehydrogenase (ubiquinone) flavoprotein 1: 111454322, 111462637; NADH dehydrogenase (ubiquinone) flavoprotein 2: 111452832, 111458067; NAD(P)H-quinone oxidoreductase subunit 1: ndhA (36165170); NAD(P)H-quinone oxidoreductase subunit 2: ndhB (36165149), ndhB (36165185); NAD(P)H-quinone oxidoreductase subunit 3: ndhC (36165104); NAD(P)H-quinone oxidoreductase subunit 4: ndhD (36165165); NAD(P)H-quinone oxidoreductase subunit 4L: ndhE (36165167); NAD(P)H-quinone oxidoreductase subunit 5: ndhF (36165161); NAD(P)H-quinone oxidoreductase subunit 6: ndhG (36165168); NAD(P)H-quinone oxidoreductase subunit H: ndhH (36165171); NAD(P)H-quinone oxidoreductase subunit I: ndhI (36165169); NAD(P)H-quinone oxidoreductase subunit J: ndhJ (36165102); NAD(P)H-quinone oxidoreductase subunit K: ndhK (36165103).
Ubiquinone + Succinate <=> Ubiquinol + Fumarate (R13223, EC 1.3.5.1). Catalysed by succinate dehydrogenase (ubiquinone) flavoprotein subunit: 111435915; succinate dehydrogenase (ubiquinone) iron-sulfur subunit: 111435079, 111441997, 111447254.
D-Ribose 5-phosphate <=> 5-Phospho-alpha-D-ribose 1-diphosphate. ATP + D-Ribose 5-phosphate <=> AMP + 5-Phospho-alpha-D-ribose 1-diphosphate (R01049, EC 2.7.6.1). Catalysed by ribose-phosphate pyrophosphokinase: 111431120, 111437251, 111449590, 111455399.
(Glc)3 (GlcNAc)2 (Man)9 (PP-Dol)1 + Protein asparagine <=> Dolichyl diphosphate + (Glc)3 (GlcNAc)2 (Man)9 (Asn)1. Protein asparagine + G00008 <=> Dolichyl diphosphate + G00009 (R05976, EC 2.4.99.18). Catalysed by dolichyl-diphosphooligosaccharide---protein glycosyltransferase: 111440974; dolichyl-diphosphooligosaccharide---protein glycosyltransferase subunit 1 (ribophorin I): 111454361; dolichyl-diphosphooligosaccharide---protein glycosyltransferase subunit DAD1/OST2: 111432349; dolichyl-diphosphooligosaccharide---protein glycosyltransferase subunit DDOST/WBP1: 111448930, 111451786.
ADP + Orthophosphate <=> ATP + H2O. ATP + H2O <=> ADP + Orthophosphate (R00086, EC 3.6.1.15, 3.6.1.5). Catalysed by apyrase: 111450763, 111452272; nucleoside-triphosphatase: 111448271; apyrase: 111432518, 111443276, 111453301.
Plastoquinone + H2O => Plastoquinol + Oxygen. 2 H2O + 2 Plastoquinone + 4 hn <=> Oxygen + 2 Plastoquinol (R09503, EC 1.10.3.9). Catalysed by photosystem II P680 reaction center D1 protein: psbA (36165057); photosystem II P680 reaction center D2 protein: psbD (36165080).
Reduced plastocyanin + Oxidized ferredoxin => Oxidized plastocyanin + Reduced ferredoxin. Reduced plastocyanin + Oxidized ferredoxin + hn <=> Oxidized plastocyanin + Reduced ferredoxin (R09542, EC 1.97.1.12). Catalysed by photosystem I P700 chlorophyll a apoprotein A1: psaA (36165088); photosystem I P700 chlorophyll a apoprotein A2: psaB (36165087); photosystem I iron-sulfur center: psaC (36165166).
D-Ribose 5-phosphate + D-Glyceraldehyde 3-phosphate + L-Glutamine <=> Pyridoxal phosphate. D-Ribose 5-phosphate + D-Glyceraldehyde 3-phosphate + L-Glutamine <=> Pyridoxal phosphate + L-Glutamate + 3 H2O + Orthophosphate (R10089, EC 4.3.3.6). Catalysed by pyridoxal 5'-phosphate synthase pdxS subunit: 111441643, 111452310.
L-Lysine <=> N6-(L-1,3-Dicarboxypropyl)-L-lysine. N6-(L-1,3-Dicarboxypropyl)-L-lysine + NADP+ + H2O <=> L-Lysine + 2-Oxoglutarate + NADPH + H+ (R00716, EC 1.5.1.8). Catalysed by alpha-aminoadipic semialdehyde synthase: 111441122, 111461645.
N6-(L-1,3-Dicarboxypropyl)-L-lysine <=> L-2-Aminoadipate 6-semialdehyde. N6-(L-1,3-Dicarboxypropyl)-L-lysine + NAD+ + H2O <=> L-Glutamate + L-2-Aminoadipate 6-semialdehyde + NADH + H+ (R02313, EC 1.5.1.9). Catalysed by alpha-aminoadipic semialdehyde synthase: 111441122, 111461645.
L-2-Aminoadipate 6-semialdehyde <=> L-2-Aminoadipate. L-2-Aminoadipate 6-semialdehyde + NAD+ + H2O <=> L-2-Aminoadipate + NADH + H+ (R03102, EC 1.2.1.31). Catalysed by aldehyde dehydrogenase family 7 member A1: 111455986.
L-2-Aminoadipate 6-semialdehyde <=> L-2-Aminoadipate. L-2-Aminoadipate 6-semialdehyde + NADP+ + H2O <=> L-2-Aminoadipate + NADPH + H+ (R03103, EC 1.2.1.31). Catalysed by aldehyde dehydrogenase family 7 member A1: 111455986.
2-Oxoadipate <=> Glutaryl-CoA. 2-Oxoadipate + CoA + NAD+ <=> Glutaryl-CoA + CO2 + NADH + H+ (R01933, EC 1.2.1.-). Catalysed by dihydrolipoyl dehydrogenase: 111436824, 111442566, 111460346; 2-oxoglutarate dehydrogenase E2 component (dihydrolipoamide succinyltransferase): 111443557, 111446045.
Malonyl-[acyl-carrier protein] + Hexadecanoyl-[acp] <=> 3-Oxostearoyl-[acp]. Hexadecanoyl-[acp] + Malonyl-[acyl-carrier protein] <=> 3-Oxostearoyl-[acp] + Acyl-carrier protein + CO2 (R07762, EC 2.3.1.179). Catalysed by 3-oxoacyl-[acyl-carrier-protein] synthase II: 111434056, 111434151, 111434152, 111434157, 111439238, 111440727, 111444267, 111451805, 111457319, 111461770.
3-Oxostearoyl-[acp] <=> (3R)-3-Hydroxyoctadecanoyl-[acyl-carrier protein]. 3-Oxostearoyl-[acp] + NADPH + H+ <=> (3R)-3-Hydroxyoctadecanoyl-[acyl-carrier protein] + NADP+ (R07763, EC 1.1.1.100). Catalysed by 3-oxoacyl-[acyl-carrier protein] reductase: 111432299, 111439224, 111454693, 111462880.
(3R)-3-Hydroxyoctadecanoyl-[acyl-carrier protein] <=> (2E)-Octadecenoyl-[acp]. (3R)-3-Hydroxyoctadecanoyl-[acyl-carrier protein] <=> (2E)-Octadecenoyl-[acp] + H2O (R07764, EC 2.3.1.-, 4.2.1.-). Catalysed by 3-hydroxyacyl-[acyl-carrier-protein] dehydratase: 111436009, 111447250.
(2E)-Octadecenoyl-[acp] <=> Octadecanoyl-[acyl-carrier protein]. (2E)-Octadecenoyl-[acp] + NADH + H+ <=> Octadecanoyl-[acyl-carrier protein] + NAD+ (R07765, EC 1.3.1.9). Catalysed by enoyl-[acyl-carrier protein] reductase I: 111441005, 111449071, 111459757.
Octadecanoyl-[acyl-carrier protein] <=> Octadecanoic acid. Octadecanoyl-[acyl-carrier protein] + H2O <=> Acyl-carrier protein + Octadecanoic acid (R08163, EC 3.1.2.14). Catalysed by fatty acyl-ACP thioesterase A: 111456523, 111461122.
Octanoyl-[acp] <=> Octanoic acid. Octanoyl-[acp] + H2O <=> Acyl-carrier protein + Octanoic acid (R08157, EC 3.1.2.21). Catalysed by fatty acyl-ACP thioesterase B: 111431501, 111440932, 111444205, 111450443, 111461080, 111461803.
Decanoyl-[acp] <=> Decanoic acid. Decanoyl-[acp] + H2O <=> Acyl-carrier protein + Decanoic acid (R08158, EC 3.1.2.21). Catalysed by fatty acyl-ACP thioesterase B: 111431501, 111440932, 111444205, 111450443, 111461080, 111461803.
Tetradecanoyl-[acp] <=> Tetradecanoic acid. Tetradecanoyl-[acp] + H2O <=> Acyl-carrier protein + Tetradecanoic acid (R08159, EC 3.1.2.14). Catalysed by fatty acyl-ACP thioesterase B: 111431501, 111440932, 111444205, 111450443, 111461080, 111461803.
Hexadecanoyl-[acp] <=> Hexadecanoic acid. Hexadecanoyl-[acp] + H2O <=> Acyl-carrier protein + Hexadecanoic acid (R01706, EC 3.1.2.14). Catalysed by fatty acyl-ACP thioesterase B: 111431501, 111440932, 111444205, 111450443, 111461080, 111461803.
Hexadecanoic acid <=> Palmitoyl-CoA. Palmitoyl-CoA + H2O <=> CoA + Hexadecanoic acid (R01274, EC 3.1.2.2, 3.1.2.22). Catalysed by acyl-coenzyme A thioesterase 1/2/4: 111431999, 111451106; palmitoyl-protein thioesterase: 111431044, 111444699, 111459515.
Palmitoyl-CoA + Retinol <=> CoA + Retinyl palmitate (R02367, EC 2.3.1.76). Catalysed by diacylglycerol O-acyltransferase 1: 111450373.
Retinol <=> Retinal. Retinol + NAD+ <=> Retinal + NADH + H+ (R02124, EC 1.1.1.1). Catalysed by alcohol dehydrogenase: 111431471, 111435755, 111459592; S-(hydroxymethyl)glutathione dehydrogenase / alcohol dehydrogenase: 111450580, 111450581, 111450582, 111450583, 111456401, 111460997.
Links Retinol and Retinyl ester. Acyl-CoA + Retinol <=> CoA + Retinyl ester (R02366, EC 2.3.1.76). Catalysed by diacylglycerol O-acyltransferase 1: 111450373.
11-cis-Retinol <=> 11-cis-Retinyl palmitate. Palmitoyl-CoA + 11-cis-Retinol <=> CoA + 11-cis-Retinyl palmitate (R08381, EC 2.3.1.76). Catalysed by diacylglycerol O-acyltransferase 1: 111450373.
Retinol <=> Retinal. Retinol + NADP+ <=> Retinal + NADPH + H+ (R08379, EC 1.1.1.300). Catalysed by dehydrogenase/reductase SDR family member 4: 111432646; retinol dehydrogenase 12: 111442120, 111450056.
Hexadecanoic acid <=> 16-Hydroxypalmitate. Hexadecanoic acid + [Reduced NADPH---hemoprotein reductase] + Oxygen <=> 16-Hydroxypalmitate + [Oxidized NADPH---hemoprotein reductase] + H2O (R09451, EC 1.14.14.80, 1.14.-.-). Catalysed by fatty acid omega-hydroxylase: 111435593, 111459971; long-chain fatty acid omega-monooxygenase: 111450376.
Pantetheine 4'-phosphate <=> Dephospho-CoA. Dephospho-CoA + H2O <=> Pantetheine 4'-phosphate + AMP (R03036, EC 3.6.1.9). Catalysed by ectonucleotide pyrophosphatase/phosphodiesterase family member 1/3: 111444071, 111450534.
Hexadecanoyl-[acp] <=> Hexadecenoyl-[acyl-carrier protein]. Hexadecanoyl-[acp] + 2 Reduced ferredoxin + Oxygen + 2 H+ <=> Hexadecenoyl-[acyl-carrier protein] + 2 Oxidized ferredoxin + 2 H2O (R08161, EC 1.14.19.2). Catalysed by acyl-[acyl-carrier protein] desaturase: 111440011, 111443956, 111445427, 111453985, 111462685.
Hexadecenoyl-[acyl-carrier protein] <=> (9Z)-Hexadecenoic acid. Hexadecenoyl-[acyl-carrier protein] + H2O <=> Acyl-carrier protein + (9Z)-Hexadecenoic acid (R08162, EC 3.1.2.14). Catalysed by fatty acyl-ACP thioesterase A: 111456523, 111461122.
Acetyl-CoA <=> Malonyl-CoA. Malonyl-CoA <=> Acetyl-CoA + CO2 (R00233, EC 4.1.1.9). Catalysed by malonyl-CoA decarboxylase: 111433988.
